Fructose and mannose metabolism in Staphylococcus simulans ACS-120-V-Sch1
Subsystem of AGORA 1.03 Staphylococcus simulans ACS-120-V-Sch1, a genome-scale metabolic model of Staphylococcus simulans ACS-120-V-Sch1. It holds 10 reactions and 16 genes.

1. D-Fructose 1-Phosphate D-Glyceraldehyde-3-Phosphate-Lyase, EC 4.1.2.13
   D-Fructose 1-phosphate <-> Dihydroxyacetone phosphate + D-Glyceraldehyde  (cytosol)
   Genes: g.28050.CDS.2004

2. Triokinase, EC 2.7.1.28
   ATP + D-Glyceraldehyde -> ADP + Glyceraldehyde 3-phosphate + proton  (cytosol)
   Genes: g.28050.CDS.1553 or g.28050.CDS.2280 or g.28050.CDS.67

3. Fucokinase, EC 2.7.1.52
   ATP + L-fucose -> ADP + L-Fucose 1-phosphate + proton  (cytosol)
   Genes: g.28050.CDS.2318 or g.28050.CDS.1281

4. mannitol-1-phosphate 5-dehydrogenase, EC 1.1.1.17
   D-Mannitol 1-phosphate + Nicotinamide adenine dinucleotide <-> D-Fructose 6-phosphate + proton + Nicotinamide adenine dinucleotide - reduced  (cytosol)
   Genes: g.28050.CDS.2188 or g.28050.CDS.2188

5. Mannose-6-Phosphate Isomerase, EC 5.3.1.8
   D-Mannose 6-phosphate <-> D-Fructose 6-phosphate  (cytosol)
   Genes: (g.28050.CDS.804 or g.28050.CDS.631) or g.28050.CDS.2128

6. UTP:D-Fructose-6-Phosphate 1-Phosphotransferase
   D-Fructose 6-phosphate + UTP -> D-Fructose 1,6-bisphosphate + proton + UDP  (cytosol)
   Genes: g.28050.CDS.1919 or g.28050.CDS.1700

7. Phosphomannomutase, EC 5.4.2.8
   D-Mannose 1-phosphate <-> D-Mannose 6-phosphate  (cytosol)
   Genes: g.28050.CDS.1811

8. D-Sorbitol Dehydrogenase (D-Fructose Producing), EC 1.1.1.14, 1.1.1.15
   Nicotinamide adenine dinucleotide + D-glucitol -> D-Fructose + proton + Nicotinamide adenine dinucleotide - reduced  (cytosol)
   Genes: g.28050.CDS.389

9. Hexokinase (D-Fructose:ATP), EC 2.7.1.1, 2.7.1.4
   ATP + D-Fructose -> ADP + D-Fructose 6-phosphate + proton  (cytosol)
   Genes: g.28050.CDS.959

10. xylose isomerase, EC 5.3.1.5
   D-glucose <-> D-Fructose  (cytosol)
   Genes: g.28050.CDS.2409